AGORA2 Escherichia coli O157 H7 str 1044: Fluorobenzoate degradation
Organism: Escherichia coli O157 H7 str 1044
3 reactions and 1 gene.

reaction | equation | compartment | EC | gene rule | PMID
3-fluorocyclohexadiene-cis,cis-1,2-diol-1-carboxylate:NAD+oxidoreductase (decarboxylating) | 3-Fluorocyclohexadiene-cis,cis-1,2-diol-1-carboxylate + NAD+ → 3-Fluorocatechol + CO2 + NADH | cytosol | - | WP_000347633.1 | -
4-fluorocyclohexadiene-cis,cis-1,2-diol-1-carboxylate:NAD+oxidoreductase (decarboxylating) | 4-Fluorocyclohexadiene-cis,cis-1,2-diol-1-carboxylate + NAD+ ⇌ 4-Fluorocatechol + CO2 + NADH | cytosol | - | WP_000347633.1 | -
5-Fluorocyclohexadiene-cis,cis-1,2-diol-1-carboxylate:NAD+oxidoreductase (decarboxylating) | 5-Fluorocyclohexadiene-cis,cis-1,2-diol-1-carboxylate + NAD+ ⇌ 4-Fluorocatechol + CO2 + NADH | cytosol | - | WP_000347633.1 | -